One subsystem of filtered-Reactions.tbl (DriesClose/Validation-PaRMMoSaHN), a genome-scale metabolic model of an organism or community that the file does not name: 24 reactions and 1 gene.

- H2O + NADP + 2,5-Dioxopentanoate <-> 2 H+ + 2-Oxoglutarate + NADPH in the cytosol. 2,5-dioxopentanoate:NADP+ 5-oxidoreductase (EC 1.2.1.3, 1.1.1.70), encoded by KDHFCO_12640.
- H2O + NAD + Acetaldehyde -> 2 H+ + NADH + Acetate in the cytosol. Acetaldehyde:NAD+ oxidoreductase (EC 1.2.1.3, 1.1.1.70), encoded by KDHFCO_12640.
- 2 H+ + NADH + beta-Alanine <-> H2O + NAD + 3-Aminopropanal in the cytosol. 3-aminopropanal:NAD+ oxidoreductase (EC 1.2.1.3, 1.1.1.70), encoded by KDHFCO_12640.
- H2O + NAD + D-Glyceraldehyde -> 2 H+ + NADH + Glycerate in the cytosol. D-Glyceraldehyde:NAD+ oxidoreductase (EC 1.2.1.3, 1.1.1.70), encoded by KDHFCO_12640.
- H2O + NADP + 4-Aminobutanal -> 2 H+ + NADPH + GABA in the cytosol. 4-Aminobutyraldehyde:NAD+ oxidoreductase (EC 1.2.1.3, 1.1.1.70), encoded by KDHFCO_12640.
- H2O + NAD + 4-Aminobutanal -> 2 H+ + NADH + GABA in the cytosol. 4-aminobutanal:NAD+ 1-oxidoreductase (EC 1.2.1.3, 1.1.1.70), encoded by KDHFCO_12640.
- H2O + NAD + Indoleacetaldehyde <-> 2 H+ + NADH + Indoleacetate in the cytosol. Indole-3-acetaldehyde:NAD+ oxidoreductase (EC 1.2.1.3, 1.1.1.70), encoded by KDHFCO_12640.
- H2O + NAD + 2-Propyn-1-al <-> 2 H+ + NADH + Propynoate in the cytosol. 2-Propyn-1-al:NAD+ oxidoreductase (EC 1.2.1.3, 1.1.1.70), encoded by KDHFCO_12640.
- 2 H2O + NAD + Glucurone -> 3 H+ + NADH + D-Glucarate in the cytosol. D-Glucuronolactone:NAD+ oxidoreductase (EC 1.2.1.3, 1.1.1.70), encoded by KDHFCO_12640.
- H2O + NAD + 4-Trimethylammoniobutanal <-> 2 H+ + NADH + gamma-butyrobetaine in the cytosol. 4-Trimethylammoniobutanal:NAD+ 1-oxidoreductase (EC 1.2.1.3, 1.1.1.70), encoded by KDHFCO_12640.
- H2O + NAD + Protocatechuatealdehyde <-> 2 H+ + NADH + Homoprotocatechuate in the cytosol. 3,4-Dihydroxyphenylacetaldehyde:NAD+ oxidoreductase (EC 1.2.1.3, 1.1.1.70), encoded by KDHFCO_12640.
- H2O + NAD + 3-Oxo-2-methylpropanoate <-> 2 H+ + NADH + Methylmalonate in the cytosol. (S)-Methylmalonate semialdehyde:NAD+ oxidoreductase (EC 1.2.1.3, 1.1.1.70), encoded by KDHFCO_12640.
- H2O + NAD + Imidazole acetaldehyde <-> 2 H+ + NADH + 4-Imidazoleacetate in the cytosol. Imidazole acetaldehyde:NAD+ oxidoreductase (EC 1.2.1.3, 1.1.1.70), encoded by KDHFCO_12640.
- H2O + NAD + 3alpha,7alpha-Dihydroxy-5beta-cholestan-26-al <-> 2 H+ + NADH + 3alpha,7alpha-Dihydroxy-5beta-cholestanate in the cytosol. 3alpha,7alpha-Dihydroxy-5beta-cholestan-26-al:NAD+ oxidoreductase (EC 1.2.1.3, 1.1.1.70), encoded by KDHFCO_12640.
- H2O + NAD + 3,4-Dihydroxymandelaldehyde <-> 2 H+ + NADH + Dihydroxymandelic acid in the cytosol. 3,4-Dihydroxymandelaldehyde:NAD+ oxidoreductase (EC 1.2.1.3, 1.1.1.70), encoded by KDHFCO_12640.
- H2O + NAD + 3-Methoxy-4-hydroxyphenylglycolaldehyde <-> 2 H+ + NADH + Vanillylmandelic acid in the cytosol. 3-Methoxy-4-hydroxyphenylglycolaldehyde:NAD+ oxidoreductase (EC 1.2.1.3, 1.1.1.70), encoded by KDHFCO_12640.
- H2O + NAD + 5-Hydroxyindoleacetaldehyde <-> 2 H+ + NADH + 5-Hydroxyindoleacetate in the cytosol. 5-Hydroxyindoleacetaldehyde:NAD+ oxidoreductase (EC 1.2.1.3, 1.1.1.70), encoded by KDHFCO_12640.
- H2O + NAD + N4-Acetylaminobutanal <-> 2 H+ + NADH + 4-Acetamidobutanoate in the cytosol. N4-Acetylaminobutanal:NAD+ oxidoreductase (EC 1.2.1.3, 1.1.1.70), encoded by KDHFCO_12640.
- H2O + NAD + 2-Chloroethanal <-> 2 H+ + NADH + Chloroacetic acid in the cytosol. Chloroacetaldehyde:NAD+ oxidoreductase (EC 1.2.1.3, 1.1.1.70), encoded by KDHFCO_12640.
- H2O + NAD + Perillaldehyde <-> 2 H+ + NADH + Perillic acid in the cytosol. Aldehyde:NAD+ oxidoreductase (EC 1.2.1.3, 1.1.1.70), encoded by KDHFCO_12640.
- H2O + NAD + octanal <-> 2 H+ + NADH + octanoate in the cytosol. 1-octanal dehydrogenase (NAD+) (EC 1.2.1.3, 1.1.1.70), encoded by KDHFCO_12640.
- H2O + NADP + Acetaldehyde -> 2 H+ + NADPH + Acetate in the cytosol. aldehyde dehydrogenase, putative / antiquitin, putative (EC 1.2.1.3, 1.1.1.70), encoded by KDHFCO_12640.
- H2O + NAD + 3-Butyn-1-al <-> 2 H+ + NADH + 3-Butynoate in the cytosol. 3-Butyn-1-al:NAD+ oxidoreductase (EC 1.2.1.3, 1.1.1.70), encoded by KDHFCO_12640.
- H2O + NAD + 2-Oxopropanal -> 2 H+ + Pyruvate + NADH in the cytosol. ALDEHYDE DEHYDROGENASE (EC 1.2.1.3, 1.1.1.70), encoded by KDHFCO_12640.

Subsystem: limonene degradation IV (anaerobic)